Tryptophan metabolism in Lactiplantibacillus plantarum
Subsystem of Lactobacillus plantarum strain dm (Tjmoutinho/Lactobacillus), a genome-scale metabolic model of Lactiplantibacillus plantarum. It holds 3 reactions and 2 genes.
The model file names no subsystems; reactions are grouped by the subsystem or pathway that their identifiers have in BiGG, VMH, KEGG or MetaCyc, so a group may be only a fragment of its pathway.

1. rxn03366 (rxn03366_c), EC 1.2.1.-
   H2O + NADP + 5-(2'-Formylethyl)-4,6-dihydroxypicolinate <=> NADPH + 2 H+ + 5-(2'-Carboxyethyl)-4,6-dihydroxypicolinate  (cytosol)
   Genes: 1590_._552_._peg_._3227

2. rxn03365 (rxn03365_c), EC 1.2.1.-
   H2O + NAD + 5-(2'-Formylethyl)-4,6-dihydroxypicolinate <=> NADH + 2 H+ + 5-(2'-Carboxyethyl)-4,6-dihydroxypicolinate  (cytosol)
   Genes: 1590_._552_._peg_._3227

3. Indole-3-acetamide amidohydrolase (rxn02222_c), EC 3.5.1.4
   H2O + Indole-3-acetamide => NH3 + Indoleacetate  (cytosol)
   Genes: 1590_._552_._peg_._1857